blankName (saracardoso/Metabolic_Models): Acylglycerides metabolism
Organism: Homo sapiens
21 reactions and 39 genes.

1. MAR00001, EC 3.1.1.34, 3.1.1.23
   chylomicron -> chylomicron remnant + 77243 TAG-chylomicron pool  (extracellular)
   Genes: MGLL or ABHD12 or SDC1 or HSPG2 or ABHD6 or LPL or GPIHBP1
   Evidence: PMID 3942763, 1279089, 5057882, 8728311, 16200213 Closed in the default model.

2. MAR00002, EC 3.1.1.34
   H2O + TAG-chylomicron pool -> 1,2-diacylglycerol-chylomicron pool + fatty acid-chylomicron pool  (extracellular)
   Genes: LPL Closed in the default model.

3. MAR00003, EC 3.1.1.3
   1,2-diacylglycerol-chylomicron pool + H2O -> 1-acylglycerol-chylomicron pool + fatty acid-chylomicron pool  (extracellular)
   Genes: PNPLA4 or LIPE or PNPLA3 or LIPG or AADAC or DAGLA or DAGLB or LIPC or CEL or PNLIP or PNPLA2 or LIPF or PNLIPRP1 or PNLIPRP3 or PNLIPRP2
   Evidence: PMID 11040182, 1379598, 11812220, 15224187 Closed in the default model.

4. MAR00005, EC 3.1.1.23
   1-acylglycerol-chylomicron pool + H2O -> glycerol + fatty acid-chylomicron pool  (cytosol)
   Genes: MGLL or ABHD12 or ABHD6
   Evidence: PMID 2318975, 15272052, 8526865, 889853, 9341166 Closed in the default model.

5. MAR00449, EC 1.1.5.3
   FAD + sn-glycerol-3-phosphate -> DHAP + FADH2  (mitochondria)
   Genes: GPD2
   Evidence: PMID 7821823, 8687421, 8163052 Closed in the default model.

6. MAR00668, EC 3.1.1.3
   1,2-diacylglycerol-LD-PI pool + H2O -> 1-acylglycerol-LD-PI pool + H+ + fatty acid pool  (cytosol)
   Genes: PNPLA4 or LIPE or PNPLA3 or LIPG or AADAC or DAGLA or DAGLB or LIPC or CEL or PNLIP or PNPLA2 or LIPF or PNLIPRP1 or PNLIPRP3 or PNLIPRP2
   Evidence: PMID 11812220, 15224187

7. MAR00683, EC 3.1.1.23
   1-acylglycerol-LD-PI pool + H2O -> glycerol + H+ + fatty acid pool  (cytosol)
   Genes: MGLL or ABHD12 or ABHD6
   Evidence: PMID 15272052, 8526865, 889853, 9341166

8. MAR00669, EC 3.1.1.3
   1,2-diacylglycerol-LD-PC pool + H2O -> 1-acylglycerol-LD-PC pool + H+ + fatty acid pool  (cytosol)
   Genes: PNPLA4 or LIPE or PNPLA3 or LIPG or AADAC or DAGLA or DAGLB or LIPC or CEL or PNLIP or PNPLA2 or LIPF or PNLIPRP1 or PNLIPRP3 or PNLIPRP2
   Evidence: PMID 11812220, 15224187

9. MAR00680, EC 3.1.1.23
   1-acylglycerol-LD-PC pool + H2O -> glycerol + H+ + fatty acid pool  (cytosol)
   Genes: MGLL or ABHD12 or ABHD6
   Evidence: PMID 15272052, 8526865, 889853, 9341166 Closed in the default model.

10. MAR00670, EC 3.1.1.3
   1,2-diacylglycerol-LD-PE pool + H2O -> 1-acylglycerol-LD-PE pool + H+ + fatty acid pool  (cytosol)
   Genes: PNPLA4 or LIPE or PNPLA3 or LIPG or AADAC or DAGLA or DAGLB or LIPC or CEL or PNLIP or PNPLA2 or LIPF or PNLIPRP1 or PNLIPRP3 or PNLIPRP2
   Evidence: PMID 11812220, 15224187

11. MAR00681, EC 3.1.1.23
   1-acylglycerol-LD-PE pool + H2O -> glycerol + H+ + fatty acid pool  (cytosol)
   Genes: MGLL or ABHD12 or ABHD6
   Evidence: PMID 15272052, 8526865, 889853, 9341166 Closed in the default model.

12. MAR00671, EC 3.1.1.3
   1,2-diacylglycerol-LD-PS pool + H2O -> 1-acylglycerol-LD-PS pool + H+ + fatty acid pool  (cytosol)
   Genes: PNPLA4 or LIPE or PNPLA3 or LIPG or AADAC or DAGLA or DAGLB or LIPC or CEL or PNLIP or PNPLA2 or LIPF or PNLIPRP1 or PNLIPRP3 or PNLIPRP2
   Evidence: PMID 11812220, 15224187

13. MAR00682, EC 3.1.1.23
   1-acylglycerol-LD-PS pool + H2O -> glycerol + H+ + fatty acid pool  (cytosol)
   Genes: MGLL or ABHD12 or ABHD6
   Evidence: PMID 15272052, 8526865, 889853, 9341166 Closed in the default model.

14. MAR00672, EC 3.1.1.3
   1,2-diacylglycerol-LD-SM pool + H2O -> 1-acylglycerol-LD-SM pool + H+ + fatty acid pool  (cytosol)
   Genes: PNPLA4 or LIPE or PNPLA3 or LIPG or AADAC or DAGLA or DAGLB or LIPC or CEL or PNLIP or PNPLA2 or LIPF or PNLIPRP1 or PNLIPRP3 or PNLIPRP2
   Evidence: PMID 11812220, 15224187

15. MAR00684, EC 3.1.1.23
   1-acylglycerol-LD-SM pool + H2O -> glycerol + H+ + fatty acid pool  (cytosol)
   Genes: MGLL or ABHD12 or ABHD6
   Evidence: PMID 15272052, 8526865, 889853, 9341166 Closed in the default model.

16. MAR07588, EC 2.3.1.42
   DHAP + acyl-CoA pool -> acylglycerone-phosphate + CoA  (cytosol)
   Genes: GNPAT

17. MAR00604, EC 2.7.1.107
   1,2-diacylglycerol-LD-TAG pool + ATP -> ADP + H+ + phosphatidate-LD-TAG pool  (cytosol)
   Genes: DGKG or DGKA or DGKD or DGKH or DGKB or DGKQ or DGKZ or DGKE or DGKI or DGKK Closed in the default model.

18. MAR00605, EC 2.3.1.20, 2.3.1.22
   1,2-diacylglycerol-LD-TAG pool + acyl-CoA pool -> CoA + TAG-LD pool  (cytosol)
   Genes: DGAT2 or MOGAT3 or MOGAT1 or MOGAT2 or DGAT1
   Evidence: PMID 9789033 Closed in the default model.

19. MAR00665, EC 3.1.1.3
   H2O + TAG-LD pool -> 1,2-diacylglycerol-LD-TAG pool + H+ + fatty acid pool  (cytosol)
   Genes: PNPLA4 or LIPE or PNPLA3 or LIPG or AADAC or DAGLA or DAGLB or LIPC or CEL or PNLIP or PNPLA2 or LIPF or PNLIPRP1 or PNLIPRP3 or PNLIPRP2
   Evidence: PMID 11812220, 15224187 Closed in the default model.

20. MAR00667, EC 3.1.1.3
   1,2-diacylglycerol-LD-TAG pool + H2O -> 1-acylglycerol-LD-TG1 pool + H+ + fatty acid pool  (cytosol)
   Genes: PNPLA4 or LIPE or PNPLA3 or LIPG or AADAC or DAGLA or DAGLB or LIPC or CEL or PNLIP or PNPLA2 or LIPF or PNLIPRP1 or PNLIPRP3 or PNLIPRP2
   Evidence: PMID 11812220, 15224187

21. MAR00679, EC 3.1.1.23
   1-acylglycerol-LD-TG1 pool + H2O -> glycerol + H+ + fatty acid pool  (cytosol)
   Genes: MGLL or ABHD12 or ABHD6
   Evidence: PMID 15272052, 8526865, 889853, 9341166 Closed in the default model.

Genes: MGLL, ABHD12, SDC1, HSPG2, ABHD6, LPL, GPIHBP1, PNPLA4, LIPE, PNPLA3, LIPG, AADAC, DAGLA, DAGLB, LIPC, CEL, PNLIP, PNPLA2, LIPF, PNLIPRP1, PNLIPRP3, PNLIPRP2, GPD2, DGKG, DGKA, DGKD, DGKH, DGKB, DGKQ, DGKZ, DGKE, DGKI, DGKK, DGAT2, MOGAT3, MOGAT1, MOGAT2, DGAT1, GNPAT